Pyrimidine catabolism in an organism or community that the file does not name
Subsystem of SRR9205598.asm1 (Gibbons-Lab/2021_microbiome_course_data), a genome-scale metabolic model of an organism or community that the file does not name. It holds 3 reactions and 3 genes.
The model file names no subsystems; reactions are grouped by the subsystem or pathway that their identifiers have in BiGG, VMH, KEGG or MetaCyc, so a group may be only a fragment of its pathway.

- 5,6-Dihydrothymine + H2O => 3-Ureidoisobutyrate + H+ in the cytosol. Dihydropyrimidinase (dihydrothymine) (EC 3.5.2.2), encoded by k141_165_4.
- 5,6-dihydrouracil + NADP+ <=> H+ + NADPH + Uracil in the cytosol. Dihydrouracil dehydrogenase (NADP) (EC 1.3.1.2), encoded by k141_66_5 or (k141_143_47 and k141_66_5).
- 5,6-Dihydrothymine + NADP+ <=> H+ + NADPH + Thymine in the cytosol. Dihydrothymin dehydrogenase (NADP) (EC 1.3.1.2), encoded by k141_66_5 or (k141_143_47 and k141_66_5).

Genes: k141_165_4, k141_66_5, k141_143_47